AGORA2 Enterococcus faecium 1231501: Transport, extracellular (part 1 of 2)
Organism: Enterococcus faecium 1231501
159 reactions and 199 genes.

1. 1,2 diacylglycerol transport (extracellular to cytoplasm, n-C18:0) (12DGR180ti)
   1,2-Diacyl-sn-glycerol (dioctadecanoyl, n-C18:0) [extracellular space] -> 1,2-Diacyl-sn-glycerol (dioctadecanoyl, n-C18:0) [cytosol]

2. 1,5-Diaminopentane (cadaverine) export (15DAPt)
   1,5-Diaminopentane [cytosol] -> 1,5-Diaminopentane [extracellular space]

3. 2-Oxobutanoate transport via proton symport, reversible (2OBUTt2r)
   2-Oxobutanoate [extracellular space] + proton [extracellular space] <-> 2-Oxobutanoate [cytosol] + proton [cytosol]

4. Acetaldehyde Reversible Transport (ACALDt)
   Acetaldehyde [extracellular space] <-> Acetaldehyde [cytosol]

5. N-acetylglucosamine transport via proton symport irreversible (ACGAMt2)
   N-acetyl-D-glucosamine [extracellular space] + proton [extracellular space] -> N-acetyl-D-glucosamine [cytosol] + proton [cytosol]

6. N-Acetyl-D-glucosamine transport via PEP:Pyr PTS (ACGApts), EC 2.7.1.69
   N-acetyl-D-glucosamine [extracellular space] + Phosphoenolpyruvate [cytosol] -> N-acetyl-D-glucosamine 6-phosphate(2-) [cytosol] + Pyruvate [cytosol]
   Genes: (EFRG_RS12230 or EFRG_RS17550) and (EFRG_RS12230 or EFRG_RS17550) and unknown gene and EFRG_RS13595

7. R acetoin diffusion (ACTNdiff)
   (R)-Acetoin [extracellular space] <-> (R)-Acetoin [cytosol]

8. acetate transporter (ACtr)
   Acetate [extracellular space] <-> Acetate [cytosol]

9. Adenosine Transport Cnt3 (ADNCNT3tc)
   Adenosine [extracellular space] + proton [extracellular space] <-> Adenosine [cytosol] + proton [cytosol]

10. L-alanyl-L-aspartate transport via ABC system (ALAASPabc)
   L-alanyl-L-aspartate [extracellular space] + ATP [cytosol] + Water [cytosol] -> ADP [cytosol] + L-alanyl-L-aspartate [cytosol] + proton [cytosol] + hydrogenphosphate [cytosol]
   Genes: (EFRG_RS16865 or EFRG_RS14790 or EFRG_RS15575) or (EFRG_RS15585 or EFRG_RS14780) or (EFRG_RS15570 or EFRG_RS14785) or (EFRG_RS15590 or EFRG_RS14770 or EFRG_RS16845)

11. L-alanyl-L-glutamine transport via ABC system (ALAGLNabc)
   L-alanyl-L-glutamine [extracellular space] + ATP [cytosol] + Water [cytosol] -> ADP [cytosol] + L-alanyl-L-glutamine [cytosol] + proton [cytosol] + hydrogenphosphate [cytosol]
   Genes: (EFRG_RS16865 or EFRG_RS14790 or EFRG_RS15575) or (EFRG_RS14780 or EFRG_RS15585) or (EFRG_RS15570 or EFRG_RS14785) or (EFRG_RS16845 or EFRG_RS14770 or EFRG_RS15590)

12. L-alanyl-L-glutamate transport via ABC system (ALAGLUabc)
   L-alanyl-L-glutamate [extracellular space] + ATP [cytosol] + Water [cytosol] -> ADP [cytosol] + L-alanyl-L-glutamate [cytosol] + proton [cytosol] + hydrogenphosphate [cytosol]
   Genes: (EFRG_RS16865 or EFRG_RS15575 or EFRG_RS14790) or (EFRG_RS14780 or EFRG_RS15585) or (EFRG_RS14785 or EFRG_RS15570) or (EFRG_RS15590 or EFRG_RS14770 or EFRG_RS16845)

13. L-alanylglycine transport via ABC system (ALAGLYabc)
   L-alanylglycine [extracellular space] + ATP [cytosol] + Water [cytosol] -> ADP [cytosol] + L-alanylglycine [cytosol] + proton [cytosol] + hydrogenphosphate [cytosol]
   Genes: (EFRG_RS14790 or EFRG_RS15575 or EFRG_RS16865) or (EFRG_RS15585 or EFRG_RS14780) or (EFRG_RS14785 or EFRG_RS15570) or (EFRG_RS15590 or EFRG_RS16845 or EFRG_RS14770)

14. L-alanyl-L-histidine transport via ABC system (ALAHISabc)
   L-alanyl-L-histidine [extracellular space] + ATP [cytosol] + Water [cytosol] -> ADP [cytosol] + L-alanyl-L-histidine [cytosol] + proton [cytosol] + hydrogenphosphate [cytosol]
   Genes: (EFRG_RS14790 or EFRG_RS15575 or EFRG_RS16865) or (EFRG_RS14780 or EFRG_RS15585) or (EFRG_RS15570 or EFRG_RS14785) or (EFRG_RS15590 or EFRG_RS14770 or EFRG_RS16845)

15. L-alanyl-L-leucine transport via ABC system (ALALEUabc)
   L-alanyl-L-leucine [extracellular space] + ATP [cytosol] + Water [cytosol] -> ADP [cytosol] + L-alanyl-L-leucine [cytosol] + proton [cytosol] + hydrogenphosphate [cytosol]
   Genes: (EFRG_RS16865 or EFRG_RS15575 or EFRG_RS14790) or (EFRG_RS15585 or EFRG_RS14780) or (EFRG_RS14785 or EFRG_RS15570) or (EFRG_RS14770 or EFRG_RS16845 or EFRG_RS15590)

16. Transport of Alanine via Pat4 (ALAPAT4te)
   L-alanine [extracellular space] <-> L-alanine [cytosol]
   Genes: 565658.4.1242.peg or 565658.4.2012.peg or 565658.4.2492.peg

17. L-alanyl-L-threonine transport via ABC system (ALATHRabc)
   L-alanyl-L-threonine [extracellular space] + ATP [cytosol] + Water [cytosol] -> ADP [cytosol] + L-alanyl-L-threonine [cytosol] + proton [cytosol] + hydrogenphosphate [cytosol]
   Genes: (EFRG_RS14790 or EFRG_RS15575 or EFRG_RS16865) or (EFRG_RS15585 or EFRG_RS14780) or (EFRG_RS15570 or EFRG_RS14785) or (EFRG_RS16845 or EFRG_RS14770 or EFRG_RS15590)

18. arbutin transport via PEP:Pyr PTS (ARBTpts)
   Arbutin [extracellular space] + Phosphoenolpyruvate [cytosol] -> Arbutin 6-phosphate [cytosol] + Pyruvate [cytosol]
   Genes: (EFRG_RS18260 or EFRG_RS06550 or EFRG_RS07755) and unknown gene and EFRG_RS13595 and (EFRG_RS07755 or EFRG_RS18260 or EFRG_RS06550) and (EFRG_RS06550 or EFRG_RS18260 or EFRG_RS07755)

19. L-arabinose transport via ABC system (ARBabc), EC 3.6.3.17
   L-arabinose [extracellular space] + ATP [cytosol] + Water [cytosol] -> ADP [cytosol] + L-arabinose [cytosol] + proton [cytosol] + hydrogenphosphate [cytosol]
   Genes: (EFRG_RS18935 and EFRG_RS18925 and EFRG_RS18930) or EFRG_RS14840 or EFRG_RS11135 or EFRG_RS11130 or EFRG_RS11125

20. L-arabinose transport via proton symport (ARBt2r)
   L-arabinose [extracellular space] + proton [extracellular space] <-> L-arabinose [cytosol] + proton [cytosol]
   Genes: EFRG_RS14490

21. L arginine transport in via proton symport (ARGt2)
   L-arginine [extracellular space] + proton [extracellular space] -> L-arginine [cytosol] + proton [cytosol]

22. Y+Lat2 Utilized Transport (r1667)
   L-arginine [extracellular space] + Ornithine [cytosol] <-> L-arginine [cytosol] + Ornithine [extracellular space]
   Genes: 565658.4.1021.peg or 565658.4.1167.peg or 565658.4.1253.peg

23. arsenobetaine transport in via ABC system (ARSENBabc)
   Arsenobetaine [extracellular space] + ATP [cytosol] + Water [cytosol] -> ADP [cytosol] + Arsenobetaine [cytosol] + proton [cytosol] + hydrogenphosphate [cytosol]
   Genes: EFRG_RS14290 and EFRG_RS14290 and EFRG_RS14285

24. Transport of (R)-3-hydroxybutanoate [extraorganism-cytosol](passive) (BHBtp)
   (R)-3-hydroxybutyrate [extracellular space] <-> (R)-3-hydroxybutyrate [cytosol]
   Genes: WP_002391653.1

25. Biotin transport via ABC system (BTNabc)
   ATP [cytosol] + Biotin [extracellular space] + Water [cytosol] -> ADP [cytosol] + Biotin [cytosol] + proton [cytosol] + hydrogenphosphate [cytosol]
   Genes: 565658.4.1991_16.peg

26. Calcium transport via proton antiport, irreversible (CAt4i)
   calcium(2+) [extracellular space] + proton [cytosol] -> calcium(2+) [cytosol] + proton [extracellular space]

27. cadmium transport out via ABC system (CD2abc1), EC 3.6.3.3, 3.6.3.46
   ATP [cytosol] + Cadmium [cytosol] + Water [cytosol] -> ADP [cytosol] + Cadmium [extracellular space] + proton [cytosol] + hydrogenphosphate [cytosol]
   Genes: EFRG_RS08040 or EFRG_RS13735 or EFRG_RS17060 or EFRG_RS08045 or EFRG_RS10980 or EFRG_RS17050 or EFRG_RS08015 or EFRG_RS16955

28. cadmium transport out via antiport, reversible (CD2t6r)
   Cadmium [cytosol] + proton [extracellular space] + potassium [extracellular space] <-> Cadmium [extracellular space] + proton [cytosol] + potassium [cytosol]
   Genes: EFRG_RS13500

29. potassium transport via uniport reversible (facilitated diffusion) (Kt1r)
   potassium [extracellular space] <-> potassium [cytosol]

30. potassium proton antiporter irreversible (Kt3)
   proton [extracellular space] + potassium [cytosol] -> proton [cytosol] + potassium [extracellular space]
   Genes: (EFRG_RS07315 or EFRG_RS14635) or EFRG_RS13480

31. Zinc transport out via antiport (ZN2t4)
   proton [extracellular space] + potassium [extracellular space] + Zinc [cytosol] <-> proton [cytosol] + potassium [cytosol] + Zinc [extracellular space]
   Genes: EFRG_RS13500

32. zinc transport via ABC system (ZNabc), EC 3.6.3.5
   ATP [cytosol] + Water [cytosol] + Zinc [extracellular space] -> ADP [cytosol] + proton [cytosol] + hydrogenphosphate [cytosol] + Zinc [cytosol]
   Genes: EFRG_RS17365 and EFRG_RS17355 and EFRG_RS17360

33. cellobiose transport via PEPPyr PTS (CELBpts)
   cellobiose [extracellular space] + Phosphoenolpyruvate [cytosol] -> 6-Phospho-beta-D-glucosyl-(1,4)-D-glucose [cytosol] + Pyruvate [cytosol]
   Genes: ((EFRG_RS18900 or EFRG_RS06565 or EFRG_RS18060 or EFRG_RS18040 or EFRG_RS08280 or EFRG_RS13265 or EFRG_RS12215 or EFRG_RS11870 or EFRG_RS14395) and (EFRG_RS18890 or EFRG_RS18055 or EFRG_RS13260)) or (EFRG_RS18880 or EFRG_RS13255 or EFRG_RS07575 or EFRG_RS18050)

34. L-cysteinylglycine transport via ABC system (CGLYabc)
   ATP [cytosol] + L-cysteinylglycine [extracellular space] + Water [cytosol] -> ADP [cytosol] + L-cysteinylglycine [cytosol] + proton [cytosol] + hydrogenphosphate [cytosol]
   Genes: (EFRG_RS16865 or EFRG_RS14790 or EFRG_RS15575) or (EFRG_RS15585 or EFRG_RS14780) or (EFRG_RS15570 or EFRG_RS14785) or (EFRG_RS16845 or EFRG_RS14770 or EFRG_RS15590)

35. choline transport via ABC system (CHLabc)
   ATP [cytosol] + Choline [extracellular space] + Water [cytosol] -> ADP [cytosol] + Choline [cytosol] + proton [cytosol] + hydrogenphosphate [cytosol]
   Genes: EFRG_RS16015 and EFRG_RS16010 and EFRG_RS16005 and EFRG_RS16020

36. choline transport via proton symport, reversible (CHLt2r)
   Choline [extracellular space] + proton [extracellular space] <-> Choline [cytosol] + proton [cytosol]
   Genes: EFRG_RS14645 or EFRG_RS17840

37. Choline ABC transport (CHOLabc)
   ATP [cytosol] + Choline sulfate [extracellular space] + Water [cytosol] -> ADP [cytosol] + Choline sulfate [cytosol] + proton [cytosol] + hydrogenphosphate [cytosol]
   Genes: EFRG_RS16010 and EFRG_RS16005 and EFRG_RS16020 and EFRG_RS16015

38. CO2 Transporter via Diffusion (CO2t)
   Carbon dioxide [extracellular space] <-> Carbon dioxide [cytosol]

39. cobalt transport in/out via permease (no H+) (COBALTt5)
   Co2+ [cytosol] <-> Co2+ [extracellular space]
   Genes: EFRG_RS13135 or EFRG_RS19385

40. L-carnitine transport via ABC system (CRNabc)
   ATP [cytosol] + L-Carnitine [extracellular space] + Water [cytosol] -> ADP [cytosol] + L-Carnitine [cytosol] + proton [cytosol] + hydrogenphosphate [cytosol]
   Genes: EFRG_RS16020 and EFRG_RS16005 and EFRG_RS16010 and EFRG_RS16015

41. Crotono-betaine ABC transport (CTBTabc)
   ATP [cytosol] + crotonobetaine [extracellular space] + Water [cytosol] -> ADP [cytosol] + crotonobetaine [cytosol] + proton [cytosol] + hydrogenphosphate [cytosol]
   Genes: EFRG_RS14290 and EFRG_RS14290 and EFRG_RS14285

42. D-Alanine Transport via Proton Symport (DALAt2r)
   D-alanine [extracellular space] + proton [extracellular space] <-> D-alanine [cytosol] + proton [cytosol]
   Genes: (EFRG_RS18115 or EFRG_RS15815) or (unknown gene and (EFRG_RS15815 or EFRG_RS18115))

43. Gemcitabine (2,2-difluorodeoxycytidine) Purine nucleoside ABC transporter (DFDCYTDabc)
   ATP [cytosol] + Gemcitabine [extracellular space] + Water [cytosol] -> ADP [cytosol] + Gemcitabine [cytosol] + proton [cytosol] + hydrogenphosphate [cytosol]

44. 2,2-Difluorodeoxyuridine export (DFDURIte)
   2,2-Difluorodeoxyuridine [cytosol] -> 2,2-Difluorodeoxyuridine [extracellular space]

45. L-Dopa/Dopamine antiport (DOPA34DHPHEt)
   L-dopa [extracellular space] + Dopamine [cytosol] <-> L-dopa [cytosol] + Dopamine [extracellular space]
   Genes: 565658.4.2491.peg or 565658.4.2556.peg

46. L-Dopa/Dopamine antiport via Na+ and proton (DOPA34DHPHEt6)
   L-dopa [extracellular space] + Dopamine [cytosol] + proton [cytosol] + Sodium [extracellular space] <-> L-dopa [cytosol] + Dopamine [extracellular space] + proton [extracellular space] + Sodium [cytosol]
   Genes: 565658.4.2557.peg

47. Deoxyribose transport via ABC system (DRIBabc)
   ATP [cytosol] + 2-deoxy-D-ribose [extracellular space] + Water [cytosol] -> ADP [cytosol] + 2-deoxy-D-ribose [cytosol] + proton [cytosol] + hydrogenphosphate [cytosol]
   Genes: unknown genes and EFRG_RS18605

48. d_Serine transport via proton symport (DSERt2r)
   proton [extracellular space] + D-serine [extracellular space] <-> proton [cytosol] + D-serine [cytosol]
   Genes: EFRG_RS18115 or EFRG_RS15815

49. D-Lactate Transport via Proton Symport (D_LACt2)
   proton [extracellular space] + D-lactate [extracellular space] <-> proton [cytosol] + D-lactate [cytosol]

50. ethanol reversible transport via proton symport (ETOHt2r)
   Ethanol [extracellular space] + proton [extracellular space] <-> Ethanol [cytosol] + proton [cytosol]

51. iron (II) transport via ABC system (FE2abc)
   ATP [cytosol] + Fe2+ [extracellular space] + Water [cytosol] -> ADP [cytosol] + Fe2+ [cytosol] + proton [cytosol] + hydrogenphosphate [cytosol]
   Genes: WP_002307131.1 or EFRG_RS14270

52. iron (III) transport via ABC system (FE3abc), EC 3.6.3.30
   ATP [cytosol] + Fe3+ [extracellular space] + Water [cytosol] -> ADP [cytosol] + Fe3+ [cytosol] + proton [cytosol] + hydrogenphosphate [cytosol]

53. Ferrichrome transport via ABC module (FECRMabc)
   ATP [cytosol] + Ferrichrome [extracellular space] + Water [cytosol] -> ADP [cytosol] + Ferrichrome [cytosol] + proton [cytosol] + hydrogenphosphate [cytosol]
   Genes: EFRG_RS15640 and EFRG_RS15625 and EFRG_RS15635

54. formate transport in via proton symport (FORt2r)
   Formate [extracellular space] + proton [extracellular space] <-> Formate [cytosol] + proton [cytosol]
   Genes: EFRG_RS15725

55. D-fructose transport via PEP:Pyr PTS (FRUpts)
   D-Fructose [extracellular space] + Phosphoenolpyruvate [cytosol] -> D-Fructose 1-phosphate [cytosol] + Pyruvate [cytosol]
   Genes: unknown gene and (EFRG_RS09355 or EFRG_RS12530 or EFRG_RS12535) and (EFRG_RS12535 or EFRG_RS09355) and (EFRG_RS12535 or EFRG_RS09355) and EFRG_RS13595

56. Transport of D-Fructose via Uniport (FRUt1r)
   D-Fructose [extracellular space] <-> D-Fructose [cytosol]

57. fumarate reversible transport via symport (FUMt2r)
   Fumarate [extracellular space] + proton [extracellular space] <-> Fumarate [cytosol] + proton [cytosol]
   Genes: EFRG_RS12040

58. Galactitol transport via PEP:Pyr PTS (GALTpts)
   galactitol [extracellular space] + Phosphoenolpyruvate [cytosol] -> Galactitol 1-phosphate [cytosol] + Pyruvate [cytosol]
   Genes: EFRG_RS11900 and unknown gene and EFRG_RS13595 and EFRG_RS11910 and EFRG_RS11905

59. D-galactose transport via ABC system (GALabc), EC 3.6.3.17
   ATP [cytosol] + D-Galactose [extracellular space] + Water [cytosol] -> ADP [cytosol] + D-Galactose [cytosol] + proton [cytosol] + hydrogenphosphate [cytosol]

60. Galactose Transport (Uniport) (GALt1r)
   D-Galactose [extracellular space] <-> D-Galactose [cytosol]

61. D-Galactose Transport via Proton Symport (GALt2_2i)
   D-Galactose [extracellular space] + 2 proton [extracellular space] -> D-Galactose [cytosol] + 2 proton [cytosol]
   Genes: EFRG_RS14490

62. D-glucosamine transport via PEP:Pyr PTS (GAMpts)
   D-Glucosamine [extracellular space] + Phosphoenolpyruvate [cytosol] -> D-Glucosamine 6-phosphate [cytosol] + Pyruvate [cytosol]
   Genes: unknown gene and EFRG_RS13595

63. gbbtn[c] ABC transport (GBBTNabc)
   ATP [cytosol] + gamma-butyrobetaine [extracellular space] + Water [cytosol] -> ADP [cytosol] + gamma-butyrobetaine [cytosol] + proton [cytosol] + hydrogenphosphate [cytosol]
   Genes: EFRG_RS14290 and EFRG_RS14285 and EFRG_RS14290

64. D-glucose transport via ABC system (GLCabc), EC 3.6.3.17
   ATP [cytosol] + D-glucose [extracellular space] + Water [cytosol] -> ADP [cytosol] + D-glucose [cytosol] + proton [cytosol] + hydrogenphosphate [cytosol]
   Genes: (EFRG_RS18930 and EFRG_RS18925 and EFRG_RS18935) or EFRG_RS14840

65. D-glucose transport via PEP:Pyr PTS (GLCpts)
   D-glucose [extracellular space] + Phosphoenolpyruvate [cytosol] -> D-Glucose 6-phosphate [cytosol] + Pyruvate [cytosol]
   Genes: unknown genes and EFRG_RS13595) or (EFRG_RS18450 and EFRG_RS18450)

66. L-glutamine transport via ABC system (GLNabc), EC 3.6.3.21
   ATP [cytosol] + L-glutamine [extracellular space] + Water [cytosol] -> ADP [cytosol] + L-glutamine [cytosol] + proton [cytosol] + hydrogenphosphate [cytosol]
   Genes: EFRG_RS10825 and unknown genes

67. 4-aminobutyrate/glutamate antiport (GLUABUTt7)
   4-Aminobutanoate [cytosol] + L-glutamate [extracellular space] <-> 4-Aminobutanoate [extracellular space] + L-glutamate [cytosol]
   Genes: EFRG_RS09980

68. Glycyl-L-asparagine transport via ABC system (GLYASNabc)
   ATP [cytosol] + Glycyl-L-asparagine [extracellular space] + Water [cytosol] -> ADP [cytosol] + Glycyl-L-asparagine [cytosol] + proton [cytosol] + hydrogenphosphate [cytosol]
   Genes: (EFRG_RS14790 or EFRG_RS15575 or EFRG_RS16865) or (EFRG_RS15585 or EFRG_RS14780) or (EFRG_RS15570 or EFRG_RS14785) or (EFRG_RS15590 or EFRG_RS14770 or EFRG_RS16845)

69. Glycyl-L-aspartate transport via ABC system (GLYASPabc)
   ATP [cytosol] + Glycyl-L-aspartate [extracellular space] + Water [cytosol] -> ADP [cytosol] + Glycyl-L-aspartate [cytosol] + proton [cytosol] + hydrogenphosphate [cytosol]
   Genes: (EFRG_RS14790 or EFRG_RS15575 or EFRG_RS16865) or (EFRG_RS15585 or EFRG_RS14780) or (EFRG_RS14785 or EFRG_RS15570) or (EFRG_RS15590 or EFRG_RS14770 or EFRG_RS16845)

70. Glycine betaine transport via ABC system (GLYBabc)
   ATP [cytosol] + glycine betaine [extracellular space] + Water [cytosol] -> ADP [cytosol] + glycine betaine [cytosol] + proton [cytosol] + hydrogenphosphate [cytosol]
   Genes: (EFRG_RS14285 and EFRG_RS14290 and EFRG_RS14290) or EFRG_RS11400 or EFRG_RS11405 or EFRG_RS14285

71. Gly-Cys ABC transporter (GLYCYSabc)
   ATP [cytosol] + Gly-Cys [extracellular space] + Water [cytosol] -> ADP [cytosol] + Gly-Cys [cytosol] + proton [cytosol] + hydrogenphosphate [cytosol]
   Genes: (EFRG_RS16865 or EFRG_RS14790 or EFRG_RS15575) or (EFRG_RS14780 or EFRG_RS15585) or (EFRG_RS15570 or EFRG_RS14785) or (EFRG_RS15590 or EFRG_RS16845 or EFRG_RS14770)

72. Glycerol Transport via Channel (GLYCt)
   Glycerol [cytosol] <-> Glycerol [extracellular space]
   Genes: EFRG_RS18305 or EFRG_RS15680

73. Glycyl-L-glutamine transport via ABC system (GLYGLNabc)
   ATP [cytosol] + Glycyl-L-glutamine [extracellular space] + Water [cytosol] -> ADP [cytosol] + Glycyl-L-glutamine [cytosol] + proton [cytosol] + hydrogenphosphate [cytosol]
   Genes: (EFRG_RS14790 or EFRG_RS15575 or EFRG_RS16865) or (EFRG_RS14780 or EFRG_RS15585) or (EFRG_RS15570 or EFRG_RS14785) or (EFRG_RS16845 or EFRG_RS14770 or EFRG_RS15590)

74. Glycyl-L-glutamate transport via ABC system (GLYGLUabc)
   ATP [cytosol] + Glycyl-L-glutamate [extracellular space] + Water [cytosol] -> ADP [cytosol] + Glycyl-L-glutamate [cytosol] + proton [cytosol] + hydrogenphosphate [cytosol]
   Genes: (EFRG_RS16865 or EFRG_RS14790 or EFRG_RS15575) or (EFRG_RS14780 or EFRG_RS15585) or (EFRG_RS14785 or EFRG_RS15570) or (EFRG_RS16845 or EFRG_RS14770 or EFRG_RS15590)

75. Transport of Glycylleucine by the Apical Pept1 Amino Acid Transporters (GLYLEUPEPT1tc)
   Glycylleucine [extracellular space] + proton [extracellular space] -> Glycylleucine [cytosol] + proton [cytosol]
   Genes: (EFRG_RS14790 or EFRG_RS15575 or EFRG_RS16865) or (EFRG_RS15585 or EFRG_RS14780) or (EFRG_RS15570 or EFRG_RS14785) or (EFRG_RS16845 or EFRG_RS14770 or EFRG_RS15590)

76. Glycyl-L-methionine transport via ABC system (GLYMETabc)
   ATP [cytosol] + Glycyl-L-methionine [extracellular space] + Water [cytosol] -> ADP [cytosol] + Glycyl-L-methionine [cytosol] + proton [cytosol] + hydrogenphosphate [cytosol]
   Genes: (EFRG_RS16865 or EFRG_RS15575 or EFRG_RS14790) or (EFRG_RS15585 or EFRG_RS14780) or (EFRG_RS14785 or EFRG_RS15570) or (EFRG_RS15590 or EFRG_RS14770 or EFRG_RS16845)

77. Glycyl-L-phenylalanine transport via ABC system (GLYPHEabc)
   ATP [cytosol] + Glycylphenylalanine [extracellular space] + Water [cytosol] -> ADP [cytosol] + Glycylphenylalanine [cytosol] + proton [cytosol] + hydrogenphosphate [cytosol]
   Genes: (EFRG_RS16865 or EFRG_RS15575 or EFRG_RS14790) or (EFRG_RS15585 or EFRG_RS14780) or (EFRG_RS15570 or EFRG_RS14785) or (EFRG_RS16845 or EFRG_RS14770 or EFRG_RS15590)